Energy Production and Conversion in an organism or community that the file does not name
Subsystem of SRR9220185.asm1 (Gibbons-Lab/2021_microbiome_course_data), a genome-scale metabolic model of an organism or community that the file does not name. It holds 5 reactions and 6 genes.
The model file names no subsystems; reactions are grouped by the subsystem or pathway that their identifiers have in BiGG, VMH, KEGG or MetaCyc, so a group may be only a fragment of its pathway.

1. Salicin 6-phosphate glucohydrolase (6PHBG2)
   H2O + Salicin 6-phosphate <=> 2-(Hydroxymethyl)phenol + Beta D glucose 6 phosphate  (cytosol)
   Genes: k141_9_15

2. Acetolactate synthase (ACLS_a), EC 2.2.1.6
   H+ + Pyruvate + Thiamine diphosphate => CO2 + Hydroxy ethyl Thiamin diphosphate  (cytosol)
   Genes: k141_25_55 and k141_25_56

3. Glyceraldehyde-3-phosphate dehydrogenase (GAPD_1)
   Glyceraldehyde 3-phosphate + Nicotinamide adenine dinucleotide + Phosphate => 3-Phospho-D-glyceroyl phosphate + Nicotinamide adenine dinucleotide - reduced + H+  (cytosol)
   Genes: k141_186_24

4. Phosphofructokinase (s7p) (PFK_4)
   ATP + Sedoheptulose 7-phosphate => ADP + Sedoheptulose 1,7-bisphosphate + H+  (cytosol)
   Genes: k141_13_2

5. Pyruvate:menaquinone oxidoreductase (POX3)
   H2O + Menaquinone 7 + Pyruvate => Acetate + CO2 + Menaquinol 7  (cytosol)
   Genes: k141_75_5